A KEGG organism pathway
Organism: Mycobacterium tuberculosis Erdman = ATCC 35801 (Prokaryotes > Bacteria > Actinomycetota > Mycobacterium)
Derived from the reference map by orthology, which does not show that the pathway is active here.

Genes
* trpE (ERDMAN_1769): anthranilate synthase component I [K01657; EC 4.1.3.27]
* aroG (ERDMAN_2395): 3-deoxy-D-arabino-heptulosonate 7-phosphatesynthase [K01626; EC 2.5.1.54]
* kdpE (ERDMAN_1144): transcriptional regulator [K07667]
* gadB (ERDMAN_3759): glutamate decarboxylase [K01580; EC 4.1.1.15]
* fadD15 (ERDMAN_2404): long-chain-fatty-acid-CoA ligase [K01897; EC 6.2.1.3]
* ERDMAN_4024: CRP/FNR family transcriptional regulator [K10914]
* ribG (ERDMAN_1568): bifunctionaldiaminohydroxyphosphoribosylaminopyr imidinedeaminase/5-amino-6-(5-phosphoribosylamino) uracilreductase [K11752; EC 3.5.4.26, 1.1.1.193]
* dppA (ERDMAN_4013): periplasmic dipeptide-binding lipoprotein [K15580]
* dppB (ERDMAN_4012): peptide ABC transporter transmembrane protein [K15581]
* dppC (ERDMAN_4011): peptide ABC transporter transmembrane protein [K15582]
* dppD (ERDMAN_4010): peptide ABC transporter ATP-binding protein [K10823, K15583]
* ERDMAN_2844: lipoprotein [K02035]
* ERDMAN_4301: putative inner membrane protein translocasecomponent [K03217]
* secE (ERDMAN_0707): preprotein translocase subunit [K03073]
* secG (ERDMAN_1599): preprotein translocase subunit [K03075]
* secY (ERDMAN_0805): preprotein translocase subunit [K03076]
* yajC (ERDMAN_2847): preprotein translocase subunit [K03210]
* secA2 (ERDMAN_2011): preprotein translocase subunit [K03070; EC 7.4.2.8]
* secA1 (ERDMAN_3553): preprotein translocase subunit [K03070; EC 7.4.2.8]
* ftsY (ERDMAN_3202): cell division protein [K03110]
* ffh (ERDMAN_3197): signal recognition particle protein [K03106; EC 3.6.5.4]
* plcC (ERDMAN_2579): phospholipase C [K01114; EC 3.1.4.3]
* plcB (ERDMAN_2580): membrane-associated phospholipase C [K01114; EC 3.1.4.3]
* plcA (ERDMAN_2581): membrane-associated phospholipase C [K01114; EC 3.1.4.3]
* ERDMAN_1935: phospholipase C [K01114; EC 3.1.4.3]

Name of this pathway: Quorum sensing - Mycobacterium tuberculosis Erdman = ATCC 35801
KEGG pathway mtn02024
Class: Cellular Processes > Cellular community - prokaryotes
